Ethylbenzene degradation in Geobacillus thermoglucosidasius (strain C56-YS93)
Subsystem of Path2Models BMID000000141669, a genome-scale metabolic model of Geobacillus thermoglucosidasius (strain C56-YS93). It holds 1 reaction and 1 gene.
The model assigns no subsystems; reactions are grouped by the KEGG pathway of their KEGG reaction, so a group may be only a fragment of its pathway. Arrows are two-way because the pipeline did not curate directions.

- CoA + 3-oxo-3-phenylpropionyl-CoA <-> acetyl-CoA(4-) + benzoyl-CoA in the intracellular. R05506 (EC 2.3.1.-, 2.3.1.16), encoded by Geoth_0561.